Model Exported from COBRA Toolbox (davinsaviro/21soilGEMs): Biosynthesis of type II polyketide backbone
Organism: an organism or community that the file does not name
12 reactions and 10 genes.

reaction | equation | compartment | EC | gene rule | PMID
R06635: rxn07125 | Acetyl-CoA + 7 Malonyl-CoA + Acyl-carrier protein -> 7 CoA + 7 CO2 + 3,5,7,9,11,13,15-Heptaoxo-hexadecanoyl-[acp] | cytoplasm | - | Cau_ji_chr_2160 | -
R09258 | 8 Malonyl-CoA + Acyl-carrier protein <-> 8 CoA + 8 CO2 + 3,5,7,9,11,13,15-Heptaoxo-hexadecanoyl-[acp] | cytoplasm | - | Cau_ji_chr_2160 | -
R09259 | 3,5,7,9,11,13,15-Heptaoxo-hexadecanoyl-[acp] <-> 7,9,12-Octaketide intermediate 1 | cytoplasm | - | Cau_ji_chr_2160 | -
R09262 | NADPH + H+ + 7,9,12-Octaketide intermediate 1 <-> NADP+ + 7,9,12-Octaketide intermediate 2 | cytoplasm | - | Cau_ji_chr_3113 or Cau_ji_chr_0554 or Cau_ji_chr_0397 or Cau_ji_chr_3969 or Cau_ji_chr_2158 or Cau_ji_chr_2968 or Cau_ji_chr_1169 or Cau_ji_chr_0119 or Cau_ji_chr_2794 | -
R06637: rxn07127 | 7 Malonyl-CoA + Butanoyl-CoA + Acyl-carrier protein -> 7 CoA + 7 CO2 + 3,5,7,9,11,13,15-Heptaoxo-octadecanoyl-[acp] | cytoplasm | - | Cau_ji_chr_2160 | -
R06643: rxn07133 | 10 Malonyl-CoA + Acyl-carrier protein <-> 10 CoA + 10 CO2 + 3,5,7,9,11,13,15,17,19-Nonaoxo-eicosanoyl-[acp] | cytoplasm | - | Cau_ji_chr_2160 | -
R06644: rxn07134 | 9 Malonyl-CoA + Propanoyl-CoA + Acyl-carrier protein <-> 9 CoA + 9 CO2 + 3,5,7,9,11,13,15,17,19-Nonaoxo-henicosanoyl-[acp] | cytoplasm | - | Cau_ji_chr_2160 | -
R06645: rxn07135 | 9 Malonyl-CoA + Butanoyl-CoA + Acyl-carrier protein -> 9 CoA + 9 CO2 + 3,5,7,9,11,13,15,17,19-Nonaoxo-docosanoyl-[acp] | cytoplasm | - | Cau_ji_chr_2160 | -
R09263 | NADPH + H+ + 7,9,12-Decaketide intermediate 1 <-> NADP+ + 7,9,12-Decaketide intermediate 2 | cytoplasm | - | Cau_ji_chr_3113 or Cau_ji_chr_0554 or Cau_ji_chr_0397 or Cau_ji_chr_3969 or Cau_ji_chr_2158 or Cau_ji_chr_2968 or Cau_ji_chr_1169 or Cau_ji_chr_0119 or Cau_ji_chr_2794 | -
R09264 | NADPH + H+ + 7,9,12-Decaketide intermediate 4 <-> NADP+ + 7,9,12-Decaketide intermediate 5 | cytoplasm | - | Cau_ji_chr_3113 or Cau_ji_chr_0554 or Cau_ji_chr_0397 or Cau_ji_chr_3969 or Cau_ji_chr_2158 or Cau_ji_chr_2968 or Cau_ji_chr_1169 or Cau_ji_chr_0119 or Cau_ji_chr_2794 | -
R11516: malonyl-CoA:malonamoyl-[acyl-carrier protein] malonyltransferase | 8 Malonyl-CoA + Malonamoyl-[acyl-carrier protein] <-> 8 CoA + 8 CO2 + 18-Carbamoyl-3,5,7,9,11,13,15,17-octaoxooctadecanoyl-[acp] | cytoplasm | - | Cau_ji_chr_2160 | -
R06642: rxn07132 | NADPH + H+ + 18-Carbamoyl-3,5,7,9,11,13,15,17-octaoxooctadecanoyl-[acp] <-> NADP+ + C-9 Reduced nonaketamide | cytoplasm | - | Cau_ji_chr_3113 or Cau_ji_chr_0554 or Cau_ji_chr_0397 or Cau_ji_chr_3969 or Cau_ji_chr_2158 or Cau_ji_chr_2968 or Cau_ji_chr_1169 or Cau_ji_chr_0119 or Cau_ji_chr_2794 | -